Lreuteri_530 (Lactobacillus_reuteri_MM41A_GEM): Galactose metabolism
Organism: an organism that the file does not name
3 reactions and 3 genes.
The model file names no subsystems; reactions are grouped by the subsystem or pathway that their identifiers have in BiGG, VMH, KEGG or MetaCyc, so a group may be only a fragment of its pathway.

- D-Glucose 1-phosphate + H+ + UTP ⇌ Diphosphate + UDPglucose in the cytosol. UTP-glucose-1-phosphate uridylyltransferase, encoded by RLRE00959.
- alpha-D-Galactose 1-phosphate + H+ + UTP ⇌ Diphosphate + UDPgalactose in the cytosol. galactose-1-phosphate uridylyltransferase (EC 2.7.7.10, 2.7.7.64), encoded by RLRE01262. Rhea 14209, 14210; KEGG R00502; MetaNetX MNXR100014.
- H2O + Raffinose → D-Galactose + Sucrose in the cytosol. Raffinose galactohydrolase (EC 3.2.1, 3.2.1.22), encoded by RLRE00336.

Genes: RLRE00959, RLRE01262, RLRE00336